alpha-Linolenic acid metabolism in [Clostridium] sp. CAG:590 (metagenomic species pangenome msp_0499)
Subsystem of Gut microbiome atlas model msp_0499, a genome-scale metabolic model of [Clostridium] sp. CAG:590 (metagenomic species pangenome msp_0499). It holds 4 reactions.
The model file names no subsystems; reactions are grouped by the subsystem or pathway that their identifiers have in BiGG, VMH, KEGG or MetaCyc, so a group may be only a fragment of its pathway.

1. 8-[(1R,2R)-3-oxo-2-{(Z)-pent-2-enyl}cyclopentyl]octanoate:NADP+, EC 1.3.1.42
   NADPH + H+ + 12-OPDA -> NADP + OPC-8:0  (cytosol)

2. rxn07679, EC 4.2.1.17, 4.2.1.74
   H2O + trans-2-Enoyl-OPC8-CoA -> 3-Hydroxy-OPC8-CoA  (cytosol)

3. rxn07683, EC 4.2.1.17, 4.2.1.74
   H2O + trans-2-Enoyl-OPC6-CoA -> 3-Hydroxy-OPC6-CoA  (cytosol)

4. rxn07687, EC 4.2.1.17, 4.2.1.74
   H2O + trans-2-Enoyl-OPC4-CoA -> 3-Hydroxy-OPC4-CoA  (cytosol)